One subsystem of AGORA2 Helicobacter pylori Hp A 16, a genome-scale metabolic model of Helicobacter pylori Hp A 16, version 2.01: 4 reactions and 2 genes.
Reactions are grouped by the subsystem they have in other AGORA2 strains.

reaction | equation | compartment | EC | gene rule | PMID
Coniferyl aldehyde:NADP oxidoreductase | Coniferaldehyde + Water + Nicotinamide adenine dinucleotide phosphate <=> Ferulate + 2 proton + Nicotinamide adenine dinucleotide phosphate - reduced | cytoplasm | - | AYS11_RS01595 or WP_000418316.1 | -
Coniferyl aldehyde:NAD oxidoreductase | Coniferaldehyde + Water + Nicotinamide adenine dinucleotide <=> Ferulate + 2 proton + Nicotinamide adenine dinucleotide - reduced | cytoplasm | - | AYS11_RS01595 or WP_000418316.1 | -
sinapoyl aldehyde:NADP oxidoreductase | Water + Nicotinamide adenine dinucleotide phosphate + Sinapaldehyde <=> 2 proton + Nicotinamide adenine dinucleotide phosphate - reduced + Sinapate | cytoplasm | - | AYS11_RS01595 or WP_000418316.1 | -
sinapoyl aldehyde:NAD oxidoreductase | Water + Nicotinamide adenine dinucleotide + Sinapaldehyde <=> 2 proton + Nicotinamide adenine dinucleotide - reduced + Sinapate | cytoplasm | - | AYS11_RS01595 or WP_000418316.1 | -

Subsystem: Phenylpropanoid biosynthesis